One subsystem of reduced_model_S29 (LewisLabUCSD/iCHO3K), a genome-scale metabolic model of an organism or community that the file does not name: 5 reactions and 6 genes.

1. cysteinesulfinic acid oxidase
   o2 + 2 3-sulfino-l-alanine → 2 l-cysteate  (cytosol)

2. 3-Sulfoalanine carboxy-lyase, EC 4.1.1.15, 4.1.1.29
   H+ + l-cysteate → co2 + taurine c2h7no3s  (cytosol)
   Genes: Csad or Gad1

3. taurine transport (sodium symport) (cytosol to peroxisome)
   2 sodium [cytosol] + chloride [cytosol] + taurine c2h7no3s [cytosol] ⇌ 2 sodium [peroxisome] + chloride [peroxisome] + taurine c2h7no3s [peroxisome]
   Genes: Slc6a6

4. BiGGRxn36
   H+ + 3-sulfino-l-alanine ⇌ co2 + hypotaurine; 2-aminoethanesulfinic acid  (cytosol)
   Genes: Gadl1 or Gad1 or Gad2

5. Cysteamine dioxygenase, EC 1.13.11.19
   o2 + cysteamine → H+ + hypotaurine; 2-aminoethanesulfinic acid  (cytosol)
   Genes: LOC113833430

Subsystem: TAURINE AND HYPOTAURINE METABOLISM